Pathway: Microbial metabolism in diverse environments - Anaeromyxobacter paludicola (part 1 of 2)
KEGG pathway apau01120
Organism: Anaeromyxobacter paludicola (Prokaryotes > Bacteria > Myxococcota > Anaeromyxobacter)
The steps and any description are KEGG's general ones. This genome's genes are matched to them by orthology.
Class: Pathway map

Pentose phosphate pathway (Pentose phosphate cycle) (module M00004, complete in this genome):
(1) beta-D-Glucose 6-phosphate <=> D-Glucono-1,5-lactone 6-phosphate. beta-D-Glucose 6-phosphate + NADP+ <=> D-Glucono-1,5-lactone 6-phosphate + NADPH + H+ (R02736, EC 1.1.1.363, 1.1.1.49). Catalysed by glucose-6-phosphate 1-dehydrogenase: zwf (AMPC_31460). Alternatively: beta-D-Glucose 6-phosphate + NAD+ <=> D-Glucono-1,5-lactone 6-phosphate + NADH + H+ (R10907, EC 1.1.1.363). Catalysed by glucose-6-phosphate 1-dehydrogenase: zwf.
(2) D-Glucono-1,5-lactone 6-phosphate <=> 6-Phospho-D-gluconate. D-Glucono-1,5-lactone 6-phosphate + H2O <=> 6-Phospho-D-gluconate (R02035, EC 3.1.1.31). Catalysed by 6-phosphogluconolactonase: AMPC_31450.
(3) 6-Phospho-D-gluconate <=> D-Ribulose 5-phosphate. 6-Phospho-D-gluconate + NADP+ <=> D-Ribulose 5-phosphate + CO2 + NADPH + H+ (R01528, EC 1.1.1.44). Catalysed by 6-phosphogluconate dehydrogenase: gnd (AMPC_31470). Alternatively: 6-Phospho-D-gluconate + NAD+ <=> D-Ribulose 5-phosphate + CO2 + NADH + H+ (R10221, EC 1.1.1.343). Catalysed by 6-phosphogluconate dehydrogenase: gnd.
(4) D-Ribulose 5-phosphate <=> D-Xylulose 5-phosphate (R01529, EC 5.1.3.1). Catalysed by ribulose-phosphate 3-epimerase: rpe (AMPC_24110).
(5) From the product of step 3: D-Ribulose 5-phosphate <=> D-Ribose 5-phosphate. D-Ribose 5-phosphate <=> D-Ribulose 5-phosphate (R01056, EC 5.3.1.6). Catalysed by ribose 5-phosphate isomerase B: rpiB (AMPC_00360).
(6) D-Ribose 5-phosphate + D-Xylulose 5-phosphate <=> Sedoheptulose 7-phosphate + D-Glyceraldehyde 3-phosphate. Sedoheptulose 7-phosphate + D-Glyceraldehyde 3-phosphate <=> D-Ribose 5-phosphate + D-Xylulose 5-phosphate (R01641, EC 2.2.1.1). Catalysed by transketolase: tkt (AMPC_25620).
(7) Sedoheptulose 7-phosphate + D-Glyceraldehyde 3-phosphate <=> D-Erythrose 4-phosphate + D-Fructose 6-phosphate (R08575, EC 2.2.1.2). Catalysed by transaldolase: AMPC_25110.
(8) D-Erythrose 4-phosphate + D-Xylulose 5-phosphate <=> D-Fructose 6-phosphate + D-Glyceraldehyde 3-phosphate. D-Fructose 6-phosphate + D-Glyceraldehyde 3-phosphate <=> D-Erythrose 4-phosphate + D-Xylulose 5-phosphate (R01067, EC 2.2.1.1). Catalysed by transketolase: tkt.
(9) D-Fructose 6-phosphate <=> alpha-D-Glucose 6-phosphate. alpha-D-Glucose 6-phosphate <=> D-Fructose 6-phosphate (R13199, EC 5.3.1.9). Catalysed by glucose-6-phosphate isomerase: pgi (AMPC_07750).
(10) alpha-D-Glucose 6-phosphate <=> beta-D-Glucose 6-phosphate (R02739, EC 5.3.1.9). Catalysed by glucose-6-phosphate isomerase: pgi.

CAM (Crassulacean acid metabolism), light (module M00169, complete in this genome):
(1) (S)-Malate <=> Pyruvate + CO2. (S)-Malate + NADP+ <=> Pyruvate + CO2 + NADPH + H+ (R00216, EC 1.1.1.40). Catalysed by malate dehydrogenase (oxaloacetate-decarboxylating)(NADP+): maeB (AMPC_22950).
(2) Pyruvate <=> Phosphoenolpyruvate. ATP + Pyruvate + Orthophosphate <=> AMP + Phosphoenolpyruvate + Diphosphate (R00206, EC 2.7.9.1). Catalysed by pyruvate, orthophosphate dikinase: ppd (AMPC_24780).

Reductive citrate cycle (Arnon-Buchanan cycle) (module M00173, partly present):
(1) Acetyl-CoA <=> Pyruvate. 2 Reduced ferredoxin + Acetyl-CoA + CO2 + 2 H+ <=> 2 Oxidized ferredoxin + Pyruvate + CoA (R01196, EC 1.2.7.1, 1.2.7.11). Catalysed by 2-oxoglutarate/2-oxoacid ferredoxin oxidoreductase subunit alpha: AMPC_05770, korA (AMPC_05790), AMPC_38040; 2-oxoglutarate/2-oxoacid ferredoxin oxidoreductase subunit beta: AMPC_05760, korB (AMPC_05800), AMPC_38050; pyruvate-ferredoxin/flavodoxin oxidoreductase: nifJ (AMPC_26330). Alternatively: Pyruvate + CoA + Oxidized flavodoxin <=> Acetyl-CoA + CO2 + Reduced flavodoxin (R10866, EC 1.2.8.1). Catalysed by pyruvate-ferredoxin/flavodoxin oxidoreductase: nifJ.
(2) Pyruvate <=> Phosphoenolpyruvate. Reaction R00206 (ppd), as in step 2 of module M00169.
(3) Phosphoenolpyruvate <=> Oxaloacetate. Reaction R00345. No gene is listed for this step.
  Alternative to steps 2-3: Pyruvate <=> Oxaloacetate. ATP + Pyruvate + HCO3- <=> ADP + Orthophosphate + Oxaloacetate (R00344, EC 6.4.1.1). Catalysed by pyruvate carboxylase: pyc (AMPC_18290); pyruvate carboxylase subunit A: AMPC_25940.
(4) Oxaloacetate <=> (S)-Malate. (S)-Malate + NAD+ <=> Oxaloacetate + NADH + H+ (R00342, EC 1.1.1.37). Catalysed by malate dehydrogenase: mdh_1 (AMPC_04200), mdh_2 (AMPC_08450).
(5) (S)-Malate <=> Fumarate. (S)-Malate <=> Fumarate + H2O (R01082, EC 4.2.1.2). Catalysed by fumarate hydratase, class I: fumB (AMPC_04490).
(6) Fumarate <=> Succinate. Quinone + Succinate <=> Hydroquinone + Fumarate (R02164, EC 1.3.5.1). Catalysed by succinate dehydrogenase flavoprotein subunit: sdhA (AMPC_12970); succinate dehydrogenase iron-sulfur subunit: AMPC_12980.
(7) Succinate <=> Succinyl-CoA. ATP + Succinate + CoA <=> ADP + Orthophosphate + Succinyl-CoA (R00405, EC 6.2.1.5). Catalysed by succinyl-CoA synthetase alpha subunit: sucD (AMPC_08430); succinyl-CoA synthetase beta subunit: sucC (AMPC_08440).
(8) Succinyl-CoA <=> 2-Oxoglutarate. 2 Reduced ferredoxin + Succinyl-CoA + CO2 + 2 H+ <=> 2 Oxidized ferredoxin + 2-Oxoglutarate + CoA (R01197, EC 1.2.7.11, 1.2.7.3). Catalysed by 2-oxoglutarate/2-oxoacid ferredoxin oxidoreductase subunit alpha: AMPC_05770, korA, AMPC_38040; 2-oxoglutarate/2-oxoacid ferredoxin oxidoreductase subunit beta: AMPC_05760, korB, AMPC_38050; 2-oxoglutarate ferredoxin oxidoreductase subunit delta: AMPC_05780; 2-oxoglutarate ferredoxin oxidoreductase subunit gamma: AMPC_05750.
(9) 2-Oxoglutarate <=> Isocitrate. Isocitrate + NADP+ <=> 2-Oxoglutarate + CO2 + NADPH + H+ (R00267, EC 1.1.1.42). Catalysed by isocitrate dehydrogenase: icd (AMPC_04190), AMPC_08460.
(10) Isocitrate <=> cis-Aconitate. Isocitrate <=> cis-Aconitate + H2O (R01900, EC 4.2.1.3). Catalysed by aconitate hydratase: acnA (AMPC_35130); aconitate hydratase 2 / 2-methylisocitrate dehydratase: acnB (AMPC_00870).
(11) cis-Aconitate <=> Citrate. Citrate <=> cis-Aconitate + H2O (R01325, EC 4.2.1.3). Catalysed by aconitate hydratase: acnA; aconitate hydratase 2 / 2-methylisocitrate dehydratase: acnB.
(12) Citrate <=> (3S)-Citryl-CoA. Reaction R01322. No gene is listed for this step.
(13) (3S)-Citryl-CoA <=> Oxaloacetate + Acetyl-CoA. Reaction R00354. No gene is listed for this step.

Reductive pentose phosphate cycle (Calvin cycle) (module M00165, partly present):
(1) CO2 + D-Ribulose 1,5-bisphosphate <=> 3-Phospho-D-glycerate. Reaction R00024. No gene is listed for this step.
(2) 3-Phospho-D-glycerate <=> 3-Phospho-D-glyceroyl phosphate. ATP + 3-Phospho-D-glycerate <=> ADP + 3-Phospho-D-glyceroyl phosphate (R01512, EC 2.7.2.3). Catalysed by phosphoglycerate kinase: pgk (AMPC_09370).
(3) 3-Phospho-D-glyceroyl phosphate <=> D-Glyceraldehyde 3-phosphate. D-Glyceraldehyde 3-phosphate + Orthophosphate + NAD+ <=> 3-Phospho-D-glyceroyl phosphate + NADH + H+ (R01061, EC 1.2.1.12). Catalysed by glyceraldehyde 3-phosphate dehydrogenase (phosphorylating): gapA (AMPC_09380).
(4) D-Glyceraldehyde 3-phosphate <=> Glycerone phosphate (R01015, EC 5.3.1.1). Catalysed by triosephosphate isomerase (TIM): tpiA (AMPC_09360).
(5) D-Glyceraldehyde 3-phosphate + Glycerone phosphate <=> D-Fructose 1,6-bisphosphate. D-Fructose 1,6-bisphosphate <=> Glycerone phosphate + D-Glyceraldehyde 3-phosphate (R01068, EC 4.1.2.13). Catalysed by fructose-bisphosphate aldolase, class I: AMPC_02230.
(6) D-Fructose 1,6-bisphosphate <=> D-Fructose 6-phosphate. Reaction R00762. No gene is listed for this step.
(7) D-Fructose 6-phosphate + D-Glyceraldehyde 3-phosphate <=> D-Erythrose 4-phosphate + D-Xylulose 5-phosphate. Reaction R01067 (tkt), as in step 8 of module M00004.
(8) D-Erythrose 4-phosphate + Glycerone phosphate <=> Sedoheptulose 1,7-bisphosphate. Sedoheptulose 1,7-bisphosphate <=> Glycerone phosphate + D-Erythrose 4-phosphate (R01829, EC 4.1.2.13). Catalysed by fructose-bisphosphate aldolase, class I: AMPC_02230.
(9) From the product of step 7: D-Erythrose 4-phosphate + D-Fructose 6-phosphate <=> Sedoheptulose 7-phosphate + D-Glyceraldehyde 3-phosphate. Reaction R08575 (AMPC_25110), as in step 7 of module M00004.
(10) From the product of step 8: Sedoheptulose 1,7-bisphosphate <=> Sedoheptulose 7-phosphate. Reaction R01845. No gene is listed for this step.
(11) Sedoheptulose 7-phosphate + D-Glyceraldehyde 3-phosphate <=> D-Ribose 5-phosphate + D-Xylulose 5-phosphate. Reaction R01641 (tkt), as in step 6 of module M00004.
(12) D-Ribose 5-phosphate <=> D-Ribulose 5-phosphate. Reaction R01056 (rpiB), as in step 5 of module M00004.
(13) From the product of step 11: D-Xylulose 5-phosphate <=> D-Ribulose 5-phosphate. Reaction R01529 (rpe), as in step 4 of module M00004.
(14) D-Ribulose 5-phosphate <=> D-Ribulose 1,5-bisphosphate. Reaction R01523. No gene is listed for this step.

Assimilatory sulfate reduction, sulfate => H2S (module M00176, partly present):
(1) Sulfate <=> Adenylyl sulfate. ATP + Sulfate <=> Diphosphate + Adenylyl sulfate (R00529, EC 2.7.7.4). Catalysed by sulfate adenylyltransferase subunit 1: AMPC_15520; sulfate adenylyltransferase subunit 2: cysD_2 (AMPC_15510).
(2) Adenylyl sulfate <=> 3'-Phosphoadenylyl sulfate. ATP + Adenylyl sulfate <=> ADP + 3'-Phosphoadenylyl sulfate (R00509, EC 2.7.1.25). Catalysed by adenylylsulfate kinase: AMPC_09250, cysC (AMPC_15540).
(3) 3'-Phosphoadenylyl sulfate <=> Sulfite. Thioredoxin + 3'-Phosphoadenylyl sulfate <=> Thioredoxin disulfide + Sulfite + Adenosine 3',5'-bisphosphate (R02021, EC 1.8.4.8). Catalysed by phosphoadenosine phosphosulfate reductase: AMPC_15530.
(4) Sulfite <=> Hydrogen sulfide. Reaction R00858 or R00859. No gene is listed for this step.

Assimilatory nitrate reduction, nitrate => ammonia (module M00531, partly present):
(1) Nitrate <=> Nitrite. Nitrite + Acceptor + H2O <=> Nitrate + Reduced acceptor (R00798, EC 1.7.99.-). Catalysed by nitrate reductase (cytochrome): AMPC_15680.
(2) Nitrite <=> Ammonia. Ammonia + 2 H2O + 6 Oxidized ferredoxin <=> Nitrite + 6 Reduced ferredoxin + 6 H+ (R00790, EC 1.7.7.1). Catalysed by ferredoxin-nitrite reductase: AMPC_15570.

Further reactions:
  Acetyl-CoA <=> Malonyl-CoA. ATP + Acetyl-CoA + HCO3- <=> ADP + Orthophosphate + Malonyl-CoA (R00742, EC 6.4.1.2). Catalysed by acetyl-CoA carboxylase, biotin carboxylase subunit: accC (AMPC_21320); acetyl-CoA carboxylase carboxyl transferase subunit alpha: accA (AMPC_09520); acetyl-CoA carboxylase carboxyl transferase subunit beta: accD (AMPC_12110); acetyl-CoA carboxylase biotin carboxyl carrier protein: accB (AMPC_21330).
  3-Hydroxypropionyl-CoA <=> Propenoyl-CoA. 3-Hydroxypropionyl-CoA <=> Propenoyl-CoA + H2O (R03045, EC 4.2.1.17). Catalysed by 3-hydroxyacyl-CoA dehydrogenase / enoyl-CoA hydratase / 3-hydroxybutyryl-CoA epimerase: fadJ (AMPC_32660).
  Propenoyl-CoA <=> Propanoyl-CoA. Propanoyl-CoA + NADP+ <=> Propenoyl-CoA + NADPH + H+ (R00919, EC 1.3.1.-). Catalysed by acrylyl-CoA reductase (NADPH): AMPC_15030.
  Propanoyl-CoA <=> (S)-Methylmalonyl-CoA. ATP + Propanoyl-CoA + HCO3- <=> ADP + Orthophosphate + (S)-Methylmalonyl-CoA (R01859, EC 6.4.1.3). Catalysed by propionyl-CoA carboxylase beta subunit: AMPC_26010.
  (S)-Methylmalonyl-CoA <=> (R)-Methylmalonyl-CoA. (R)-Methylmalonyl-CoA <=> (S)-Methylmalonyl-CoA (R02765, EC 5.1.99.1). Catalysed by methylmalonyl-CoA/ethylmalonyl-CoA epimerase: AMPC_25230.
  (R)-Methylmalonyl-CoA <=> Succinyl-CoA (R00833, EC 5.4.99.2). Catalysed by methylmalonyl-CoA mutase, N-terminal domain: AMPC_06890, AMPC_25920; methylmalonyl-CoA mutase, C-terminal domain: AMPC_06900.
  Crotonoyl-CoA <=> (S)-3-Hydroxybutanoyl-CoA. (S)-3-Hydroxybutanoyl-CoA <=> Crotonoyl-CoA + H2O (R03026, EC 4.2.1.17). Catalysed by 3-hydroxyacyl-CoA dehydrogenase / enoyl-CoA hydratase / 3-hydroxybutyryl-CoA epimerase: fadJ.
  (S)-3-Hydroxybutanoyl-CoA <=> Acetoacetyl-CoA. (S)-3-Hydroxybutanoyl-CoA + NAD+ <=> Acetoacetyl-CoA + NADH + H+ (R01975, EC 1.1.1.35). Catalysed by 3-hydroxyacyl-CoA dehydrogenase / enoyl-CoA hydratase / 3-hydroxybutyryl-CoA epimerase: fadJ; 3-hydroxyacyl-CoA dehydrogenase: AMPC_32230.
  Acetoacetyl-CoA <=> Acetyl-CoA. 2 Acetyl-CoA <=> CoA + Acetoacetyl-CoA (R00238, EC 2.3.1.16, 2.3.1.9). Catalysed by acetyl-CoA C-acetyltransferase: AMPC_03680; acetyl-CoA acyltransferase: AMPC_32240, fadI (AMPC_32650).
  4-Hydroxy-2-oxopentanoate <=> Pyruvate + Acetaldehyde. Acetaldehyde + Pyruvate <=> 4-Hydroxy-2-oxopentanoate (R00750, EC 4.1.3.39). Catalysed by 4-hydroxy 2-oxovalerate aldolase: AMPC_02820.
  Acetaldehyde <=> Acetyl-CoA. Acetaldehyde + CoA + NAD+ <=> Acetyl-CoA + NADH + H+ (R00228, EC 1.2.1.10). Catalysed by acetaldehyde dehydrogenase: mhpF (AMPC_02830).
  2-Oxoglutarate + Acetyl-CoA <=> (R)-2-Hydroxybutane-1,2,4-tricarboxylate. Acetyl-CoA + H2O + 2-Oxoglutarate <=> (R)-2-Hydroxybutane-1,2,4-tricarboxylate + CoA (R00271, EC 2.3.3.14). Catalysed by homocitrate synthase: AMPC_18610.
  (2S)-Ethylmalonyl-CoA <=> (2R)-Ethylmalonyl-CoA (R09979, EC 5.1.99.1). Catalysed by methylmalonyl-CoA/ethylmalonyl-CoA epimerase: AMPC_25230.
  Oxaloacetate + Acetyl-CoA <=> Citrate. Citrate + CoA <=> Acetyl-CoA + H2O + Oxaloacetate (R00351, EC 2.3.3.1). Catalysed by citrate synthase: gltA (AMPC_35100).
  Isocitrate <=> Oxalosuccinate. Isocitrate + NADP+ <=> Oxalosuccinate + NADPH + H+ (R01899, EC 1.1.1.42). Catalysed by isocitrate dehydrogenase: icd, AMPC_08460.
  Oxalosuccinate <=> 2-Oxoglutarate. Oxalosuccinate <=> 2-Oxoglutarate + CO2 (R00268, EC 1.1.1.42). Catalysed by isocitrate dehydrogenase: icd, AMPC_08460.
  2-Oxoglutarate <=> L-Glutamate. L-Glutamate + NADP+ + H2O <=> 2-Oxoglutarate + Ammonia + NADPH + H+ (R00248, EC 1.4.1.13, 1.4.1.3). Catalysed by glutamate dehydrogenase (NAD(P)+): AMPC_08000; glutamate synthase (NADPH) large chain: gltB (AMPC_36480); glutamate synthase (NADPH) small chain: gltD (AMPC_36490).
  5-Oxopentanoate <=> Glutarate. 5-Oxopentanoate + NAD+ + H2O <=> Glutarate + NADH + H+ (R02401, EC 1.2.1.20). Catalysed by succinate-semialdehyde dehydrogenase / glutarate-semialdehyde dehydrogenase: AMPC_37960.
  L-Lysine <=> D-Lysine (R00460, EC 5.1.1.10). Catalysed by amino-acid racemase: AMPC_33240.
  Glycine <=> L-Serine. 5,10-Methylenetetrahydrofolate + Glycine + H2O <=> Tetrahydrofolate + L-Serine (R00945, EC 2.1.2.1). Catalysed by glycine hydroxymethyltransferase: glyA (AMPC_00370).
  L-Serine <=> Hydroxypyruvate. L-Serine + Glyoxylate <=> Hydroxypyruvate + Glycine (R00588, EC 2.6.1.45). Catalysed by alanine-glyoxylate transaminase / serine-glyoxylate transaminase / serine-pyruvate transaminase: AMPC_18700.
  D-Glycerate <=> 2-Phospho-D-glycerate. D-Glycerate + ATP <=> 2-Phospho-D-glycerate + ADP (R08572, EC 2.7.1.165). Catalysed by glycerate 2-kinase: AMPC_13440.
  2-Phospho-D-glycerate <=> Phosphoenolpyruvate. 2-Phospho-D-glycerate <=> Phosphoenolpyruvate + H2O (R00658, EC 4.2.1.11). Catalysed by enolase 1/2/3: eno (AMPC_08280).
  Phenylacetic acid <=> Phenylacetyl-CoA. ATP + Phenylacetic acid + CoA <=> AMP + Diphosphate + Phenylacetyl-CoA (R02539, EC 6.2.1.30). Catalysed by phenylacetate-CoA ligase: paaK-2 (AMPC_26270).
  5-Carboxy-2-pentenoyl-CoA <=> (3S)-3-Hydroxyadipyl-CoA. 5-Carboxy-2-pentenoyl-CoA + H2O <=> (3S)-3-Hydroxyadipyl-CoA (R06942, EC 4.2.1.17). Catalysed by 3-hydroxyacyl-CoA dehydrogenase / enoyl-CoA hydratase / 3-hydroxybutyryl-CoA epimerase: fadJ.
  (3S)-3-Hydroxyadipyl-CoA <=> 3-Oxoadipyl-CoA. (3S)-3-Hydroxyadipyl-CoA + NAD+ <=> 3-Oxoadipyl-CoA + NADH + H+ (R06941, EC 1.1.1.157, 1.1.1.35). Catalysed by 3-hydroxybutyryl-CoA dehydrogenase: AMPC_07380, AMPC_39250; 3-hydroxyacyl-CoA dehydrogenase / enoyl-CoA hydratase / 3-hydroxybutyryl-CoA epimerase: fadJ.
  3-Oxoadipyl-CoA <=> Succinyl-CoA. Succinyl-CoA + Acetyl-CoA <=> CoA + 3-Oxoadipyl-CoA (R00829, EC 2.3.1.16). Catalysed by acetyl-CoA acyltransferase: AMPC_32240, fadI.
  Acetate <=> Acetyl-CoA. ATP + Acetate + CoA <=> AMP + Diphosphate + Acetyl-CoA (R00235, EC 6.2.1.1). Catalysed by acetyl-CoA synthetase: AMPC_04610, AMPC_31390, AMPC_36940.
  10-Formyltetrahydrofolate <=> 5,10-Methenyltetrahydrofolate. 5,10-Methenyltetrahydrofolate + H2O <=> 10-Formyltetrahydrofolate + H+ (R01655, EC 3.5.4.9). Catalysed by methylenetetrahydrofolate dehydrogenase (NADP+) / methenyltetrahydrofolate cyclohydrolase: folD (AMPC_12220).
  5,10-Methenyltetrahydrofolate <=> 5,10-Methylenetetrahydrofolate. 5,10-Methylenetetrahydrofolate + NADP+ <=> 5,10-Methenyltetrahydrofolate + NADPH (R01220, EC 1.5.1.5). Catalysed by methylenetetrahydrofolate dehydrogenase (NADP+) / methenyltetrahydrofolate cyclohydrolase: folD.
  5,10-Methylenetetrahydrofolate <=> 5-Methyltetrahydrofolate. 5-Methyltetrahydrofolate + NAD+ <=> 5,10-Methylenetetrahydrofolate + NADH + H+ (R07168, EC 1.5.1.54). Catalysed by methylenetetrahydrofolate reductase (NADH): AMPC_13490.
  (2R)-3-Sulfolactate <=> 3-Sulfopyruvate. (2R)-3-Sulfolactate + NAD+ <=> 3-Sulfopyruvate + NADH + H+ (R07136, EC 1.1.1.37). Catalysed by malate dehydrogenase: mdh_1, mdh_2.
  L-Aspartate <=> 4-Phospho-L-aspartate. ATP + L-Aspartate <=> ADP + 4-Phospho-L-aspartate (R00480, EC 2.7.2.4). Catalysed by aspartate kinase: AMPC_08170, ask (AMPC_20110).
  4-Phospho-L-aspartate <=> L-Aspartate 4-semialdehyde. L-Aspartate 4-semialdehyde + Orthophosphate + NADP+ <=> 4-Phospho-L-aspartate + NADPH + H+ (R02291, EC 1.2.1.11). Catalysed by aspartate-semialdehyde dehydrogenase: asd_1 (AMPC_19940), asd_2 (AMPC_19950).
  D-Fructose 6-phosphate <=> D-Fructose 1,6-bisphosphate. ATP + D-Fructose 6-phosphate <=> ADP + D-Fructose 1,6-bisphosphate (R00756, EC 2.7.1.11). Catalysed by ATP-dependent phosphofructokinase / diphosphate-dependent phosphofructokinase: AMPC_22410, pfkA1 (AMPC_25870).
  (Z)-But-2-ene-1,2,3-tricarboxylate <=> (2S,3R)-3-Hydroxybutane-1,2,3-tricarboxylate. (2S,3R)-3-Hydroxybutane-1,2,3-tricarboxylate <=> (Z)-But-2-ene-1,2,3-tricarboxylate + H2O (R04425, EC 4.2.1.99). Catalysed by aconitate hydratase 2 / 2-methylisocitrate dehydratase: acnB; aconitate hydratase A / 2-methylisocitrate dehydratase: acnA.
  Nitric oxide <=> Nitrous oxide. 2 Nitric oxide + 2 Ferrocytochrome c + 2 H+ <=> Nitrous oxide + 2 Ferricytochrome c + H2O (R00294, EC 1.7.2.5). Catalysed by nitric oxide reductase subunit B: AMPC_10680, AMPC_34590.
  Acetaldehyde <=> Acetate. Acetaldehyde + NAD+ + H2O <=> Acetate + NADH + H+ (R00710, EC 1.2.1.3). Catalysed by aldehyde dehydrogenase (NAD+): AMPC_19070.
  Acetylene <=> Ethylene. Acetylene + Reduced ferredoxin + 2 H+ + ATP + H2O <=> Ethylene + Oxidized ferredoxin + ADP + Orthophosphate (R05496, EC 1.18.6.1). Catalysed by nitrogenase molybdenum-iron protein alpha chain: nifD (AMPC_39540); nitrogenase iron protein NifH: nifH (AMPC_39530); nitrogenase molybdenum-iron protein beta chain: nifK (AMPC_39550).
  Glycolate <=> Glyoxylate. Glycolate + Oxygen <=> Glyoxylate + Hydrogen peroxide (R00475, EC 1.1.3.15). Catalysed by glycolate dehydrogenase FAD-linked subunit: glcD-1 (AMPC_05740), glcD (AMPC_18410); glycolate dehydrogenase iron-sulfur subunit: glcF (AMPC_18430).
  Glycolate <=> Glyoxylate. Glycolate + Acceptor <=> Glyoxylate + Reduced acceptor (R00476, EC 1.1.99.14). Catalysed by glycolate dehydrogenase FAD-linked subunit: glcD-1, glcD; glycolate dehydrogenase iron-sulfur subunit: glcF.
  Succinate <=> Succinyl-CoA. Succinyl-CoA + Acetate <=> Acetyl-CoA + Succinate (R10343, EC 2.8.3.18). Catalysed by succinyl-CoA:acetate CoA-transferase: AMPC_11760.
  Fumarate + Acetoacetate <=> 4-Fumarylacetoacetate. Acetoacetate + Fumarate <=> 4-Fumarylacetoacetate + H2O (R01364, EC 3.7.1.2). Catalysed by fumarylacetoacetate (FAA) hydrolase: AMPC_33470.
  (S)-Malate <=> Glyoxylate. (S)-Malate + CoA <=> Acetyl-CoA + H2O + Glyoxylate (R00472, EC 2.3.3.9). Catalysed by malate synthase: AMPC_19430.
  Pyruvate <=> Phosphoenolpyruvate. ATP + Pyruvate <=> ADP + Phosphoenolpyruvate (R00200, EC 2.7.1.40). Catalysed by pyruvate kinase: AMPC_29710.
